One subsystem of Path2Models BMID000000140444, a genome-scale metabolic model of Haloterrigena turkmenica (strain ATCC 51198 / DSM 5511 / NCIMB 13204 / VKM B-1734): 2 reactions and 6 genes.
The model assigns no subsystems; reactions are grouped by the KEGG pathway of their KEGG reaction, so a group may be only a fragment of its pathway. Arrows are two-way because the pipeline did not curate directions.

- 2-oxoglutarate + L-tyrosine zwitterion <-> 3-(4-hydroxyphenyl)pyruvate + L-glutamate in the intracellular. L-tyrosine:2-oxoglutarate aminotransferase (EC 2.6.1.1, 2.6.1.5, 2.6.1.57, 2.6.1.9), encoded by HTUR_RS05545 or HTUR_RS05790 or HTUR_RS09765 or hisC.
- prephenate + NAD(+) <-> NADH(2-) + CO(2) + 3-(4-hydroxyphenyl)pyruvate in the intracellular. Prephenate:NAD+ oxidoreductase(decarboxylating) (EC 1.3.1.12, 1.3.1.43, 1.3.1.52), encoded by HTUR_RS06980 or MetaCyc_GH7B_1452_MONOMER.

Subsystem: Novobiocin biosynthesis